Path2Models BMID000000141091: Glycerophospholipid metabolism
Organism: halophilic archaeon DL31
9 reactions and 8 genes.
The model assigns no subsystems; reactions are grouped by the KEGG pathway of their KEGG reaction, so a group may be only a fragment of its pathway. Arrows are two-way because the pipeline did not curate directions.

1. CDP-diacylglycerol:L-serine 3-phosphatidyltransferase (MNXR58187_i), EC 2.7.8.8
   H(+) + CMP + 3-sn-phosphatidyl-L-serine <-> a CDP-diacylglycerol + L-serine  (intracellular)
   Genes: Halar_1044

2. CDP-diacylglycerol:sn-glycerol-3-phosphate 3-phosphatidyltransferase (MNXR1099_i), EC 2.7.8.5
   H(+) + CMP + 3-(3-sn-phosphatidyl)-sn-glycerol 1-phosphate <-> a CDP-diacylglycerol + sn-glycerol 3-phosphate(2-)  (intracellular)
   Genes: Halar_2149 or Halar_3535

3. sn-Glycerol-3-phosphate:(acceptor) 2-oxidoreductase (MNXR55514_i), EC 1.1.5.3, 1.1.99.5
   H(+) + sn-glycerol 3-phosphate(2-) + FAD <-> H(+) + FADH2 + glycerone phosphate  (intracellular)
   Genes: Halar_1450

4. sn-Glycerol-1-phosphate:NADP 2-oxidoreductase (MNXR6571_i), EC 1.1.1.261
   H(+) + NADPH + glycerone phosphate <-> sn-glycerol 1-phosphate(2-) + NADP(+)  (intracellular)
   Genes: MetaCyc_GJDQ_2957_MONOMER

5. Geranylgeranyl diphosphate:sn-glyceryl phosphate geranylgeranyltransferase (MNXR57044_i), EC 2.5.1.41
   diphosphate(3-) + sn-3-O-(geranylgeranyl)glycerol 1-phosphate(2-) <-> sn-glycerol 1-phosphate(2-) + Geranylgeranyl diphosphate  (intracellular)
   Genes: MetaCyc_GJDQ_2551_MONOMER

6. Geranylgeranyl diphosphate:sn-3-O-(geranylgeranyl)glycerol 1-phosphate geranylgeranyltransferase (MNXR57045_i), EC 2.5.1.42
   Geranylgeranyl diphosphate + sn-3-O-(geranylgeranyl)glycerol 1-phosphate(2-) <-> diphosphate(3-) + 2,3-bis-O-(geranylgeranyl)glycerol 1-phosphate(2-)  (intracellular)

7. CTP:2,3-bis-O-(geranylgeranyl)-sn-glycerol-1-phosphate cytidylyltransferase (MNXR1091_i), EC 2.7.7.67
   H(+) + diphosphate(3-) + CDP-2,3-bis-O-(geranylgeranyl)-sn-glycerol <-> H(+) + 2,3-bis-O-(geranylgeranyl)glycerol 1-phosphate(2-) + CTP(3-)  (intracellular)

8. L-1-phosphatidylethanolamine:L-serine phosphatidyltransferase (MNXR57369_i), EC 2.7.8.29
   ethanolamine + 3-sn-phosphatidyl-L-serine <-> sn-glycero-3-phosphoethanolamine zwitterion + L-serine  (intracellular)
   Genes: Halar_2969

9. Phsophatidyl-L-serine carboxy-lyase (MNXR56304_i), EC 4.1.1.65
   H(+) + 3-sn-phosphatidyl-L-serine <-> CO(2) + sn-glycero-3-phosphoethanolamine zwitterion  (intracellular)
   Genes: Halar_2969 or MetaCyc_GJDQ_2291_MONOMER

Genes: Halar_1044, Halar_1450, Halar_2969, MetaCyc_GJDQ_2291_MONOMER, Halar_2149, Halar_3535, MetaCyc_GJDQ_2957_MONOMER, MetaCyc_GJDQ_2551_MONOMER